A KEGG organism pathway
Organism: Vibrio anguillarum M3 (Prokaryotes > Bacteria > other Gammaproteobacteria > Vibrio)
The steps and any description are KEGG's general ones. This genome's genes are matched to them by orthology.
Only part of this genome's gene assignments is listed here.

Reactions:
* L-Methionine => S-Adenosyl-L-methionine. Orthophosphate + Diphosphate + S-Adenosyl-L-methionine <=> ATP + L-Methionine + H2O (R00177, EC 2.5.1.6). Catalysed by S-adenosylmethionine synthetase: N175_13530.
* 3-Dehydroshikimate => 3,5-Dehydroshikimate. 3-Dehydroshikimate + NADP+ <=> 3,5-Dehydroshikimate + NADPH + H+ (R12885, EC 1.1.1.25). Catalysed by shikimate dehydrogenase: aroE (N175_00780).

The pathway described above: Biosynthesis of various plant secondary metabolites - Vibrio anguillarum M3
KEGG pathway lag00999
Class: Metabolism > Biosynthesis of other secondary metabolites
